One subsystem of Lactobacillus plantarum strain RI-165 (Tjmoutinho/Lactobacillus), a genome-scale metabolic model of Lactiplantibacillus plantarum: 16 reactions and 13 genes.
The model file names no subsystems; reactions are grouped by the subsystem or pathway that their identifiers have in BiGG, VMH, KEGG or MetaCyc, so a group may be only a fragment of its pathway.

1. ATP:shikimate 3-phosphotransferase, EC 2.7.1.71
   ATP + Shikimate ⇌ ADP + H+ + 3-phosphoshikimate  (cytosol)
   Genes: 1590_._357_._peg_._158

2. Phosphoenolpyruvate:3-phosphoshikimate 5-O-(1-carboxyvinyl)-transferase, EC 2.5.1.19
   Phosphoenolpyruvate + 3-phosphoshikimate → Phosphate + 5-O--1-Carboxyvinyl-3-phosphoshikimate  (cytosol)

3. 5-O-(1-Carboxyvinyl)-3-phosphoshikimate phosphate-lyase (chorismate-forming), EC 4.2.3.5
   5-O--1-Carboxyvinyl-3-phosphoshikimate → Phosphate + Chorismate  (cytosol)
   Genes: 1590_._357_._peg_._154

4. Chorismate pyruvate-lyase (amino-accepting), EC 4.1.3.27
   L-Glutamine + Chorismate → Pyruvate + L-Glutamate + H+ + Anthranilate  (cytosol)
   Genes: 1590_._357_._peg_._1850

5. N-(5-Phospho-D-ribosyl)anthranilate:pyrophosphate phosphoribosyl-transferase, EC 2.4.2.18
   Anthranilate + PRPP → PPi + H+ + N-5-phosphoribosyl-anthranilate  (cytosol)
   Genes: 1590_._357_._peg_._1852

6. N-(5-Phospho-beta-D-ribosyl)anthranilate ketol-isomerase, EC 5.3.1.24
   N-5-phosphoribosyl-anthranilate ⇌ 1-(2-carboxyphenylamino)-1-deoxyribulose 5-phosphate  (cytosol)
   Genes: 1590_._357_._peg_._1854

7. 1-(2-Carboxyphenylamino)-1-deoxy-D-ribulose-5-phosphate carboxy-lyase(cyclizing), EC 4.1.1.48
   H+ + 1-(2-carboxyphenylamino)-1-deoxyribulose 5-phosphate → H2O + CO2 + Indoleglycerol phosphate  (cytosol)
   Genes: 1590_._357_._peg_._1853

8. (1S,2R)-1-C-(indol-3-yl)glycerol 3-phosphate D-glyceraldehyde-3-phosphate-lyase, EC 4.1.2.8, 4.2.1.20
   Indoleglycerol phosphate ⇌ Glyceraldehyde3-phosphate + indol  (cytosol)
   Genes: 1590_._357_._peg_._1855 and 1590_._357_._peg_._1856

9. L-serine hydro-lyase (adding indole; L-tryptophan-forming), EC 4.2.1.122, 4.2.1.20
   L-Serine + indol → H2O + L-Tryptophan  (cytosol)
   Genes: 1590_._357_._peg_._1855 and 1590_._357_._peg_._1856

10. chorismate pyruvate-lyase (amino-accepting; anthranilate-forming), EC 4.1.3.27
   NH3 + Chorismate → H2O + Pyruvate + H+ + Anthranilate  (cytosol)
   Genes: 1590_._357_._peg_._1850

11. Prephenate:NAD+ oxidoreductase(decarboxylating), EC 1.3.1.12
   NAD + Prephenate → NADH + CO2 + p-hydroxyphenylpyruvate  (cytosol)
   Genes: 1590_._357_._peg_._157

12. Prephenate:NADP+ oxidoreductase(decarboxylating), EC 1.3.1.13
   NADP + Prephenate → NADPH + CO2 + p-hydroxyphenylpyruvate  (cytosol)
   Genes: 1590_._357_._peg_._157

13. Shikimate:NADP+ 3-oxidoreductase, EC 1.1.1.25, 1.1.1.282
   NADP + Shikimate ⇌ NADPH + H+ + 3-Dehydroshikimate  (cytosol)
   Genes: 1590_._357_._peg_._1006

14. Phosphoenolpyruvate:D-erythrose-4-phosphate C-(1-carboxyvinyl)transferase (phosphate hydrolysing, 2-carboxy-2-oxoethyl-forming), EC 2.5.1.54, 4.1.2.15
   H2O + Phosphoenolpyruvate + D-Erythrose4-phosphate → Phosphate + DAHP  (cytosol)
   Genes: 1590_._357_._peg_._370

15. 2-Dehydro-3-deoxy-D-arabino-heptonate 7-phosphate phosphate-lyase (cyclyzing), EC 4.2.3.4
   DAHP → Phosphate + 5-Dehydroquinate  (cytosol)
   Genes: 1590_._357_._peg_._371

16. 3-Dehydroquinate hydro-lyase, EC 4.2.1.10
   5-Dehydroquinate → H2O + 3-Dehydroshikimate  (cytosol)
   Genes: 1590_._357_._peg_._1004

Subsystem: Phenylalanine, tyrosine and tryptophan biosynthesis